One subsystem of Psychrobacter_sp__S40_bc35__testmultiplegenomes_RAST_fbamodel_SEED_model (TheMEMOLab/SalmonMicrobialGenomeAtlas_SMGA), a genome-scale metabolic model of Psychrobacter sp.: 18 reactions and 14 genes.
The model file names no subsystems; reactions are grouped by the subsystem or pathway that their identifiers have in BiGG, VMH, KEGG or MetaCyc, so a group may be only a fragment of its pathway.

reaction | equation | compartment | EC | gene rule | PMID
phosphoenolpyruvate D arabinose 5 phosphate C 1 carboxyvinyltransferase phosphate hydrolysing 2 carboxy 2 oxoethyl forming | H2O + Phosphoenolpyruvate + D-Arabinose5-phosphate → Phosphate + 3-Deoxy-D-manno-octulosonate8-phosphate | cytosol_0 | 2.5.1.55, 4.1.2.16 | Psychrobacter_sp._S40_bc35__testmultiplegenomes.RAST.CDS.184 or Psychrobacter_sp._S40_bc35__testmultiplegenomes.RAST.CDS.183 | -
3-Deoxy-D-manno-octulosonate-8-phosphate 8-phosphohydrolase | H2O + 3-Deoxy-D-manno-octulosonate8-phosphate → Phosphate + KDO | cytosol_0 | 3.1.3.45 | Psychrobacter_sp._S40_bc35__testmultiplegenomes.RAST.CDS.2380 | -
CTP:3-deoxy-D-manno-octulosonate cytidylyltransferase | CTP + KDO → PPi + H+ + CMP-KDO | cytosol_0 | 2.7.7.38 | Psychrobacter_sp._S40_bc35__testmultiplegenomes.RAST.CDS.2861 | -
CMP 3 deoxy D manno oct 2 ulosonate KDO lipid IVA 3 deoxy D manno oct 2 ulosonate transferase | CMP-KDO + KDO-lipid IV(A) ⇌ CMP + H+ + kdo2-lipid iva | cytosol_0 | 2.4.99.13 | Psychrobacter_sp._S40_bc35__testmultiplegenomes.RAST.CDS.83 | -
Endotoxin Synthesis (lauroyl transferase) | kdo2-lipid iva + Dodecanoyl-ACP → Lauroyl-KDO2-lipid IV(A) + ACP | cytosol_0 | 2.3.1.-, 2.3.1.241 | Psychrobacter_sp._S40_bc35__testmultiplegenomes.RAST.CDS.1972 or Psychrobacter_sp._S40_bc35__testmultiplegenomes.RAST.CDS.2700 | -
Endotoxin Synthesis (myristoyl transferase) | Lauroyl-KDO2-lipid IV(A) + Myristoyl-ACP → kdo2-lipid a + ACP | cytosol_0 | 2.3.1.- | unknown gene | -
CMP 3 deoxy D manno oct 2 ulosonate lipid IVA 3 deoxy D manno oct 2 ulosonate transferase | CMP-KDO + Lipid IV(A) ⇌ CMP + H+ + KDO-lipid IV(A) | cytosol_0 | 2.4.99.12 | Psychrobacter_sp._S40_bc35__testmultiplegenomes.RAST.CDS.83 | -
3 Hydroxytetradecanoly acyl carrier protein UDP N acetyl glucosamine 3 O 3 hydroxytetradecanoyltransferase | UDP-N-acetylglucosamine + H+ + HMA → UDP-3-O-(beta-hydroxymyristoyl)-N-acetylglucosamine + ACP | cytosol_0 | 2.3.1.129 | Psychrobacter_sp._S40_bc35__testmultiplegenomes.RAST.CDS.48 or Psychrobacter_sp._S40_bc35__testmultiplegenomes.RAST.CDS.1725 | -
UDP 3 O 3R 3 hydroxymyristoyl N acetylglucosamine amidohydrolase | H2O + UDP-3-O-(beta-hydroxymyristoyl)-N-acetylglucosamine ⇌ Acetate + UDP-3-O-(beta-hydroxymyristoyl)-D-glucosamine | cytosol_0 | 3.5.1.108 | Psychrobacter_sp._S40_bc35__testmultiplegenomes.RAST.CDS.379 | -
3R 3 hydroxymyristoyl acyl carrier protein UDP 3 O 3R 3 hydroxymyristoyl alpha D glucosamine N acetyltransferase | UDP-3-O-(beta-hydroxymyristoyl)-D-glucosamine + HMA → UDP-2,3-bis(3-hydroxytetradecanoyl)glucosamine + ACP | cytosol_0 | 2.3.1.191 | Psychrobacter_sp._S40_bc35__testmultiplegenomes.RAST.CDS.50 | -
UDP 2 3 bis3 hydroxytetradecanoylglucosamine 2 3 bis 3 hydroxytetradecanoyl alpha D glucosaminyl 1 phosphate 2 3 bis3 hydroxytetradecanoyl glucosaminyltransferase | UDP-2,3-bis(3-hydroxytetradecanoyl)glucosamine + Lipid X ⇌ UDP + Lipid A disaccharide | cytosol_0 | 2.4.1.182 | Psychrobacter_sp._S40_bc35__testmultiplegenomes.RAST.CDS.2362 | -
ATP 2 3 2 3 tetrakis3 hydroxytetradecanoyl D glucosaminyl beta D 1 6 glucosaminyl alpha phosphate 4 O phosphotransferase | ATP + Lipid A disaccharide → ADP + H+ + Lipid IV(A) | cytosol_0 | 2.7.1.130 | Psychrobacter_sp._S40_bc35__testmultiplegenomes.RAST.CDS.2862 | -
UDP 2 3 bis3R 3 hydroxymyristoyl alpha D glucosamine 2 3 bis3R 3 hydroxymyristoyl beta D glucosaminyl 1 phosphate phosphohydrolase | H2O + UDP-2,3-bis(3-hydroxytetradecanoyl)glucosamine → 2 H+ + UMP + Lipid X | cytosol_0 | 3.6.1.54 | Psychrobacter_sp._S40_bc35__testmultiplegenomes.RAST.CDS.1990 | -
D glycero beta D manno heptose 7 phosphate aldose ketose isomerase | Sedoheptulose7-phosphate → D-Glycero-D-manno-heptose7-phosphate | cytosol_0 | 5.3.1.28 | unknown gene | -
ATP D glycero beta D manno heptose 7 phosphate 1 phosphotransferase | ATP + D-Glycero-D-manno-heptose7-phosphate → ADP + H+ + D-Glycero-D-manno-heptose1-7-bisphosphate | cytosol_0 | 2.7.1.167 | unknown gene | -
D glycero beta D manno heptose 1 7 bisphosphate 7 phosphohydrolase | H2O + D-Glycero-D-manno-heptose1-7-bisphosphate → Phosphate + D-Glycero-D-manno-heptose1-phosphate | cytosol_0 | 3.1.3.82 | unknown gene | -
ATP D glycero beta D manno heptose 1 phosphate adenylyltransferase | ATP + D-Glycero-D-manno-heptose1-phosphate → ADP-D-glycero-D-manno-heptose + PPi | cytosol_0 | 2.7.7.70 | unknown gene | -
ADP-D-glycero-D-manno-heptose 6-epimerase | ADP-D-glycero-D-manno-heptose → ADP-L-glycero-D-manno-heptose | cytosol_0 | 5.1.3.20 | unknown gene | -

Genes: Psychrobacter_sp._S40_bc35__testmultiplegenomes.RAST.CDS.2862, Psychrobacter_sp._S40_bc35__testmultiplegenomes.RAST.CDS.184, Psychrobacter_sp._S40_bc35__testmultiplegenomes.RAST.CDS.183, Psychrobacter_sp._S40_bc35__testmultiplegenomes.RAST.CDS.2380, Psychrobacter_sp._S40_bc35__testmultiplegenomes.RAST.CDS.2362, Psychrobacter_sp._S40_bc35__testmultiplegenomes.RAST.CDS.50, Psychrobacter_sp._S40_bc35__testmultiplegenomes.RAST.CDS.379, Psychrobacter_sp._S40_bc35__testmultiplegenomes.RAST.CDS.2861, Psychrobacter_sp._S40_bc35__testmultiplegenomes.RAST.CDS.1972, Psychrobacter_sp._S40_bc35__testmultiplegenomes.RAST.CDS.2700, Psychrobacter_sp._S40_bc35__testmultiplegenomes.RAST.CDS.83, Psychrobacter_sp._S40_bc35__testmultiplegenomes.RAST.CDS.48, Psychrobacter_sp._S40_bc35__testmultiplegenomes.RAST.CDS.1725, Psychrobacter_sp._S40_bc35__testmultiplegenomes.RAST.CDS.1990

Subsystem: Lipopolysaccharide biosynthesis